C_difficile_630 (cumbof/muODE): L-lysine degradation IV
Organism: an organism or community that the file does not name
3 reactions and 4 genes.

- Succinyl-CoA + Meglutol <-> Succinate + HMG-CoA in the cytosol. succinyl-CoA:3-hydroxy-3-methylglutarate CoA-transferase (EC 2.8.3.13), encoded by NC_009089_1_815.
- 2-Oxoglutarate + 5-Aminopentanoate <-> L-Glutamate + 5-Oxopentanoate in the cytosol. 5-Aminopentanoate:2-oxoglutarate aminotransferase (EC 2.6.1.48), encoded by NC_009089_1_2109 or NC_009089_1_2242.
- H2O + NAD + 5-Oxopentanoate <-> 2 H+ + NADH + Glutarate in the cytosol. glutarate-semialdehyde:NAD+ oxidoreductase (EC 1.2.1.20), encoded by NC_009089_1_594.